Transport in an organism or community that the file does not name (part 1 of 2)
Subsystem of Pseudomonas_E_iridis_S35_bc30_testmultiplegenomes (TheMEMOLab/SalmonMicrobialGenomeAtlas_SMGA), a genome-scale metabolic model of an organism or community that the file does not name. It holds 177 reactions and 280 genes.
The model file names no subsystems; reactions are grouped by the subsystem or pathway that their identifiers have in BiGG, VMH, KEGG or MetaCyc, so a group may be only a fragment of its pathway.

1. trehalose transport via PEP Pyr PTS (R_rxn02005)
   Trehalose [extracellular space] + Phosphoenolpyruvate [cytosol] <-> Pyruvate [cytosol] + Alpha,alpha'-Trehalose 6-phosphate [cytosol]
   Genes: Pseudomonas_E_iridis_S35_bc30__testmultiplegenomes.RAST.CDS.914 or Pseudomonas_E_iridis_S35_bc30__testmultiplegenomes.RAST.CDS.914 or (Pseudomonas_E_iridis_S35_bc30__testmultiplegenomes.RAST.CDS.4711 or Pseudomonas_E_iridis_S35_bc30__testmultiplegenomes.RAST.CDS.4486 or Pseudomonas_E_iridis_S35_bc30__testmultiplegenomes.RAST.CDS.918)

2. N Acetyl D glucosamine transport via PEP Pyr PTS (R_rxn05485)
   N-Acetyl-D-glucosamine [extracellular space] + Phosphoenolpyruvate [cytosol] <-> Pyruvate [cytosol] + N-Acetyl-D-glucosamine 6-phosphate [cytosol]
   Genes: Pseudomonas_E_iridis_S35_bc30__testmultiplegenomes.RAST.CDS.918 or Pseudomonas_E_iridis_S35_bc30__testmultiplegenomes.RAST.CDS.4711 or Pseudomonas_E_iridis_S35_bc30__testmultiplegenomes.RAST.CDS.4486

3. arbutin transport via PEP Pyr PTS (R_rxn05501)
   Arbutin [extracellular space] + Phosphoenolpyruvate [cytosol] <-> Pyruvate [cytosol] + Arbutin 6-phosphate [cytosol]
   Genes: Pseudomonas_E_iridis_S35_bc30__testmultiplegenomes.RAST.CDS.918 or Pseudomonas_E_iridis_S35_bc30__testmultiplegenomes.RAST.CDS.4486 or Pseudomonas_E_iridis_S35_bc30__testmultiplegenomes.RAST.CDS.4711

4. D fructose transport via PEP Pyr PTS (R_rxn05560)
   D-Fructose [extracellular space] + Phosphoenolpyruvate [cytosol] <-> Pyruvate [cytosol] + D-Fructose 1-phosphate [cytosol]
   Genes: Pseudomonas_E_iridis_S35_bc30__testmultiplegenomes.RAST.CDS.4711 or (Pseudomonas_E_iridis_S35_bc30__testmultiplegenomes.RAST.CDS.918 or Pseudomonas_E_iridis_S35_bc30__testmultiplegenomes.RAST.CDS.4711 or Pseudomonas_E_iridis_S35_bc30__testmultiplegenomes.RAST.CDS.4486) or Pseudomonas_E_iridis_S35_bc30__testmultiplegenomes.RAST.CDS.4709 or Pseudomonas_E_iridis_S35_bc30__testmultiplegenomes.RAST.CDS.4709

5. Galactitol transport via PEP Pyr PTS (R_rxn05567)
   Galactitol [extracellular space] + Phosphoenolpyruvate [cytosol] <-> Pyruvate [cytosol] + Galactitol 1-phosphate [cytosol]
   Genes: Pseudomonas_E_iridis_S35_bc30__testmultiplegenomes.RAST.CDS.4711 or Pseudomonas_E_iridis_S35_bc30__testmultiplegenomes.RAST.CDS.4486 or Pseudomonas_E_iridis_S35_bc30__testmultiplegenomes.RAST.CDS.918

6. D glucosamine transport via PEP Pyr PTS (R_rxn05569)
   D-Glucosamine [extracellular space] + Phosphoenolpyruvate [cytosol] <-> Pyruvate [cytosol] + D-Glucosamine 6-phosphate [cytosol]
   Genes: Pseudomonas_E_iridis_S35_bc30__testmultiplegenomes.RAST.CDS.918 or Pseudomonas_E_iridis_S35_bc30__testmultiplegenomes.RAST.CDS.4486 or Pseudomonas_E_iridis_S35_bc30__testmultiplegenomes.RAST.CDS.4711

7. maltose transport via PEP Pyr PTS (R_rxn05607)
   Maltose [extracellular space] + Phosphoenolpyruvate [cytosol] <-> Pyruvate [cytosol] + Maltose 6'-phosphate [cytosol]
   Genes: Pseudomonas_E_iridis_S35_bc30__testmultiplegenomes.RAST.CDS.916 or (Pseudomonas_E_iridis_S35_bc30__testmultiplegenomes.RAST.CDS.918 or Pseudomonas_E_iridis_S35_bc30__testmultiplegenomes.RAST.CDS.4711 or Pseudomonas_E_iridis_S35_bc30__testmultiplegenomes.RAST.CDS.4486)

8. D mannose transport via PEP Pyr PTS (R_rxn05610)
   D-Mannose [extracellular space] + Phosphoenolpyruvate [cytosol] <-> Pyruvate [cytosol] + D-Mannose 6-phosphate [cytosol]
   Genes: Pseudomonas_E_iridis_S35_bc30__testmultiplegenomes.RAST.CDS.4711 or Pseudomonas_E_iridis_S35_bc30__testmultiplegenomes.RAST.CDS.4486 or Pseudomonas_E_iridis_S35_bc30__testmultiplegenomes.RAST.CDS.918

9. mannitol transport via PEP Pyr PTS (R_rxn05617)
   D-Mannitol [extracellular space] + Phosphoenolpyruvate [cytosol] <-> Pyruvate [cytosol] + D-Mannitol 1-phosphate [cytosol]
   Genes: Pseudomonas_E_iridis_S35_bc30__testmultiplegenomes.RAST.CDS.918 or Pseudomonas_E_iridis_S35_bc30__testmultiplegenomes.RAST.CDS.4486 or Pseudomonas_E_iridis_S35_bc30__testmultiplegenomes.RAST.CDS.4711

10. salicin transport via PEP Pyr PTS (R_rxn05647)
   Salicin [extracellular space] + Phosphoenolpyruvate [cytosol] <-> Pyruvate [cytosol] + salc6p [cytosol]
   Genes: Pseudomonas_E_iridis_S35_bc30__testmultiplegenomes.RAST.CDS.4711 or Pseudomonas_E_iridis_S35_bc30__testmultiplegenomes.RAST.CDS.4486 or Pseudomonas_E_iridis_S35_bc30__testmultiplegenomes.RAST.CDS.918

11. sucrose transport via PEP Pyr PTS (R_rxn05655)
   Sucrose [extracellular space] + Phosphoenolpyruvate [cytosol] <-> Pyruvate [cytosol] + Sucrose 6-phosphate [cytosol]
   Genes: Pseudomonas_E_iridis_S35_bc30__testmultiplegenomes.RAST.CDS.918 or Pseudomonas_E_iridis_S35_bc30__testmultiplegenomes.RAST.CDS.4711 or Pseudomonas_E_iridis_S35_bc30__testmultiplegenomes.RAST.CDS.4486

12. D sorbitol transport via PEP Pyr PTS periplasm (R_rxn09242)
   D-Sorbitol [extracellular space] + Phosphoenolpyruvate [cytosol] <-> Pyruvate [cytosol] + D-Sorbitol 6-phosphate [cytosol]
   Genes: Pseudomonas_E_iridis_S35_bc30__testmultiplegenomes.RAST.CDS.4711 or Pseudomonas_E_iridis_S35_bc30__testmultiplegenomes.RAST.CDS.4486 or Pseudomonas_E_iridis_S35_bc30__testmultiplegenomes.RAST.CDS.918

13. phosphate transporting ATPase (R_rxn05145), EC 3.6.3.27, 3.A.1.7.-, 7.3.2.1
   ATP [cytosol] + H2O [cytosol] + Phosphate [extracellular space] -> H+ [cytosol] + ADP [cytosol] + 2 Phosphate [cytosol]
   Genes: Pseudomonas_E_iridis_S35_bc30__testmultiplegenomes.RAST.CDS.5662 or Pseudomonas_E_iridis_S35_bc30__testmultiplegenomes.RAST.CDS.5663 or Pseudomonas_E_iridis_S35_bc30__testmultiplegenomes.RAST.CDS.5665 or Pseudomonas_E_iridis_S35_bc30__testmultiplegenomes.RAST.CDS.5664

14. D Glucose ABC transport (R_rxn05147), EC 7.5.2.-
   ATP [cytosol] + H2O [cytosol] + D-Glucose [extracellular space] -> H+ [cytosol] + ADP [cytosol] + Phosphate [cytosol] + D-Glucose [cytosol]
   Genes: Pseudomonas_E_iridis_S35_bc30__testmultiplegenomes.RAST.CDS.1157

15. Glucose dehydrogenase ubiquinone 8 as acceptor periplasm (R_rxn08608)
   H2O [cytosol] + Ubiquinone-8 [extracellular space] + D-Glucose [cytosol] -> H+ [cytosol] + Ubiquinol-8 [extracellular space] + D-Gluconate [cytosol]
   Genes: Pseudomonas_E_iridis_S35_bc30__testmultiplegenomes.RAST.CDS.2731 or Pseudomonas_E_iridis_S35_bc30__testmultiplegenomes.RAST.CDS.929

16. Heme transport via ABC system (R_rxn05148)
   ATP [cytosol] + H2O [cytosol] + Protoheme [extracellular space] -> H+ [cytosol] + ADP [cytosol] + Phosphate [cytosol] + Protoheme [cytosol]
   Genes: Pseudomonas_E_iridis_S35_bc30__testmultiplegenomes.RAST.CDS.3922 or Pseudomonas_E_iridis_S35_bc30__testmultiplegenomes.RAST.CDS.3921 or Pseudomonas_E_iridis_S35_bc30__testmultiplegenomes.RAST.CDS.3923 or Pseudomonas_E_iridis_S35_bc30__testmultiplegenomes.RAST.CDS.3920

17. ATP phosphohydrolase polar amino acid importing (R_rxn05152), EC 3.6.3.21
   ATP [cytosol] + H2O [cytosol] + L-Aspartate [extracellular space] -> H+ [cytosol] + ADP [cytosol] + Phosphate [cytosol] + L-Aspartate [cytosol]
   Genes: Pseudomonas_E_iridis_S35_bc30__testmultiplegenomes.RAST.CDS.969 or Pseudomonas_E_iridis_S35_bc30__testmultiplegenomes.RAST.CDS.971 or Pseudomonas_E_iridis_S35_bc30__testmultiplegenomes.RAST.CDS.970 or (Pseudomonas_E_iridis_S35_bc30__testmultiplegenomes.RAST.CDS.972 or Pseudomonas_E_iridis_S35_bc30__testmultiplegenomes.RAST.CDS.3386)

18. TRANS RXNBWI 115637cemaizeexpL ASPARTATE (R_rxn05217)
   L-Aspartate [extracellular space] + H+ [extracellular space] <-> H+ [cytosol] + L-Aspartate [cytosol]
   Genes: Pseudomonas_E_iridis_S35_bc30__testmultiplegenomes.RAST.CDS.5463 or Pseudomonas_E_iridis_S35_bc30__testmultiplegenomes.RAST.CDS.5463

19. sulfate transporting ATPase (R_rxn05153), EC 3.6.3.25
   ATP [cytosol] + H2O [cytosol] + Sulfate [extracellular space] -> H+ [cytosol] + ADP [cytosol] + Phosphate [cytosol] + Sulfate [cytosol]
   Genes: Pseudomonas_E_iridis_S35_bc30__testmultiplegenomes.RAST.CDS.5322 and Pseudomonas_E_iridis_S35_bc30__testmultiplegenomes.RAST.CDS.5323 and (Pseudomonas_E_iridis_S35_bc30__testmultiplegenomes.RAST.CDS.5325 or Pseudomonas_E_iridis_S35_bc30__testmultiplegenomes.RAST.CDS.3906) and Pseudomonas_E_iridis_S35_bc30__testmultiplegenomes.RAST.CDS.5324

20. sulfate transport in via proton symport (R_rxn05651), EC 2.A.53.-.-
   H+ [extracellular space] + Sulfate [extracellular space] <-> H+ [cytosol] + Sulfate [cytosol]
   Genes: Pseudomonas_E_iridis_S35_bc30__testmultiplegenomes.RAST.CDS.5480 or Pseudomonas_E_iridis_S35_bc30__testmultiplegenomes.RAST.CDS.1261 or Pseudomonas_E_iridis_S35_bc30__testmultiplegenomes.RAST.CDS.2011 or Pseudomonas_E_iridis_S35_bc30__testmultiplegenomes.RAST.CDS.5909

21. ATP phosphohydrolase polar amino acid importing (R_rxn05154), EC 3.6.3.21, 3.A.1.3.-
   ATP [cytosol] + H2O [cytosol] + L-Arginine [extracellular space] -> H+ [cytosol] + ADP [cytosol] + Phosphate [cytosol] + L-Arginine [cytosol]
   Genes: (Pseudomonas_E_iridis_S35_bc30__testmultiplegenomes.RAST.CDS.724 or Pseudomonas_E_iridis_S35_bc30__testmultiplegenomes.RAST.CDS.1227) or (Pseudomonas_E_iridis_S35_bc30__testmultiplegenomes.RAST.CDS.1223 or Pseudomonas_E_iridis_S35_bc30__testmultiplegenomes.RAST.CDS.3197 or Pseudomonas_E_iridis_S35_bc30__testmultiplegenomes.RAST.CDS.4529) or Pseudomonas_E_iridis_S35_bc30__testmultiplegenomes.RAST.CDS.1224 or Pseudomonas_E_iridis_S35_bc30__testmultiplegenomes.RAST.CDS.1225

22. TRANS RXNBWI 115637cemaizeexpARG (R_rxn05303)
   L-Arginine [extracellular space] + H+ [extracellular space] <-> H+ [cytosol] + L-Arginine [cytosol]
   Genes: unknown gene

23. arginineornithine antiporter periplasm (R_rxn08153)
   L-Arginine [extracellular space] + Ornithine [cytosol] <-> Ornithine [extracellular space] + L-Arginine [cytosol]
   Genes: Pseudomonas_E_iridis_S35_bc30__testmultiplegenomes.RAST.CDS.1136 or Pseudomonas_E_iridis_S35_bc30__testmultiplegenomes.RAST.CDS.1135

24. ornithine transport via ABC system (R_rxn05156), EC 3.6.3.21
   ATP [cytosol] + H2O [cytosol] + Ornithine [extracellular space] -> H+ [cytosol] + ADP [cytosol] + Phosphate [cytosol] + Ornithine [cytosol]
   Genes: Pseudomonas_E_iridis_S35_bc30__testmultiplegenomes.RAST.CDS.4272 or Pseudomonas_E_iridis_S35_bc30__testmultiplegenomes.RAST.CDS.4273 or (Pseudomonas_E_iridis_S35_bc30__testmultiplegenomes.RAST.CDS.3197 or Pseudomonas_E_iridis_S35_bc30__testmultiplegenomes.RAST.CDS.1223 or Pseudomonas_E_iridis_S35_bc30__testmultiplegenomes.RAST.CDS.4529) or (Pseudomonas_E_iridis_S35_bc30__testmultiplegenomes.RAST.CDS.724 or Pseudomonas_E_iridis_S35_bc30__testmultiplegenomes.RAST.CDS.1227) or Pseudomonas_E_iridis_S35_bc30__testmultiplegenomes.RAST.CDS.1224 or Pseudomonas_E_iridis_S35_bc30__testmultiplegenomes.RAST.CDS.4276 or Pseudomonas_E_iridis_S35_bc30__testmultiplegenomes.RAST.CDS.1225 or Pseudomonas_E_iridis_S35_bc30__testmultiplegenomes.RAST.CDS.4274

25. ATP phosphohydrolase polar amino acid importing (R_rxn05155), EC 3.6.3.21, 7.4.2.1
   ATP [cytosol] + H2O [cytosol] + L-Glutamine [extracellular space] -> H+ [cytosol] + ADP [cytosol] + Phosphate [cytosol] + L-Glutamine [cytosol]
   Genes: Pseudomonas_E_iridis_S35_bc30__testmultiplegenomes.RAST.CDS.20

26. TRANS RXNBWI 115637cemaizeexpGLN (R_rxn09678)
   L-Glutamine [extracellular space] + H+ [extracellular space] <-> H+ [cytosol] + L-Glutamine [cytosol]
   Genes: unknown gene

27. Urea ABC transport (R_rxn05157)
   ATP [cytosol] + H2O [cytosol] + Urea [extracellular space] -> H+ [cytosol] + ADP [cytosol] + Phosphate [cytosol] + Urea [cytosol]
   Genes: Pseudomonas_E_iridis_S35_bc30__testmultiplegenomes.RAST.CDS.4907 or Pseudomonas_E_iridis_S35_bc30__testmultiplegenomes.RAST.CDS.4905 or Pseudomonas_E_iridis_S35_bc30__testmultiplegenomes.RAST.CDS.4908 or Pseudomonas_E_iridis_S35_bc30__testmultiplegenomes.RAST.CDS.4909 or Pseudomonas_E_iridis_S35_bc30__testmultiplegenomes.RAST.CDS.4906

28. TRANS RXN4LZ 7041ce (R_rxn05667)
   Urea [extracellular space] <-> Urea [cytosol]
   Genes: Pseudomonas_E_iridis_S35_bc30__testmultiplegenomes.RAST.CDS.3904

29. monosaccharide transporting ATPase (R_rxn05160), EC 3.6.3.17
   ATP [cytosol] + H2O [cytosol] + D-Ribose [extracellular space] -> H+ [cytosol] + ADP [cytosol] + Phosphate [cytosol] + D-Ribose [cytosol]
   Genes: Pseudomonas_E_iridis_S35_bc30__testmultiplegenomes.RAST.CDS.3520 or Pseudomonas_E_iridis_S35_bc30__testmultiplegenomes.RAST.CDS.3522 or Pseudomonas_E_iridis_S35_bc30__testmultiplegenomes.RAST.CDS.3517 or Pseudomonas_E_iridis_S35_bc30__testmultiplegenomes.RAST.CDS.3521

30. nonpolar amino acid transporting ATPase (R_rxn05161), EC 3.6.3.22
   ATP [cytosol] + H2O [cytosol] + L-Leucine [extracellular space] -> H+ [cytosol] + ADP [cytosol] + Phosphate [cytosol] + L-Leucine [cytosol]
   Genes: Pseudomonas_E_iridis_S35_bc30__testmultiplegenomes.RAST.CDS.4231 or Pseudomonas_E_iridis_S35_bc30__testmultiplegenomes.RAST.CDS.4232 or Pseudomonas_E_iridis_S35_bc30__testmultiplegenomes.RAST.CDS.4228 or Pseudomonas_E_iridis_S35_bc30__testmultiplegenomes.RAST.CDS.4230 or Pseudomonas_E_iridis_S35_bc30__testmultiplegenomes.RAST.CDS.4233

31. TRANS RXNBWI 115637cemaizeexpLEU (R_rxn05243)
   H+ [extracellular space] + L-Leucine [extracellular space] <-> H+ [cytosol] + L-Leucine [cytosol]
   Genes: unknown gene

32. putrescine transport via ABC system (R_rxn05163), EC 3.6.3.31
   ATP [cytosol] + H2O [cytosol] + Putrescine [extracellular space] -> H+ [cytosol] + ADP [cytosol] + Phosphate [cytosol] + Putrescine [cytosol]
   Genes: ((Pseudomonas_E_iridis_S35_bc30__testmultiplegenomes.RAST.CDS.75 or Pseudomonas_E_iridis_S35_bc30__testmultiplegenomes.RAST.CDS.3142) and (Pseudomonas_E_iridis_S35_bc30__testmultiplegenomes.RAST.CDS.76 or Pseudomonas_E_iridis_S35_bc30__testmultiplegenomes.RAST.CDS.3143) and (Pseudomonas_E_iridis_S35_bc30__testmultiplegenomes.RAST.CDS.3141 or Pseudomonas_E_iridis_S35_bc30__testmultiplegenomes.RAST.CDS.74)) or Pseudomonas_E_iridis_S35_bc30__testmultiplegenomes.RAST.CDS.358 or Pseudomonas_E_iridis_S35_bc30__testmultiplegenomes.RAST.CDS.356 or (Pseudomonas_E_iridis_S35_bc30__testmultiplegenomes.RAST.CDS.73 or Pseudomonas_E_iridis_S35_bc30__testmultiplegenomes.RAST.CDS.2573 or Pseudomonas_E_iridis_S35_bc30__testmultiplegenomes.RAST.CDS.3144 or Pseudomonas_E_iridis_S35_bc30__testmultiplegenomes.RAST.CDS.72) or Pseudomonas_E_iridis_S35_bc30__testmultiplegenomes.RAST.CDS.355 or Pseudomonas_E_iridis_S35_bc30__testmultiplegenomes.RAST.CDS.357

33. Transport of putrescine extracellular (R_rxn05687)
   H+ [extracellular space] + Putrescine [extracellular space] <-> H+ [cytosol] + Putrescine [cytosol]
   Genes: unknown gene

34. ATP phosphohydrolase polar amino acid importing (R_rxn05164), EC 3.6.3.21
   ATP [cytosol] + H2O [cytosol] + L-Histidine [extracellular space] -> H+ [cytosol] + ADP [cytosol] + Phosphate [cytosol] + L-Histidine [cytosol]
   Genes: Pseudomonas_E_iridis_S35_bc30__testmultiplegenomes.RAST.CDS.4272 or Pseudomonas_E_iridis_S35_bc30__testmultiplegenomes.RAST.CDS.4274 or Pseudomonas_E_iridis_S35_bc30__testmultiplegenomes.RAST.CDS.4273 or Pseudomonas_E_iridis_S35_bc30__testmultiplegenomes.RAST.CDS.4276 or (Pseudomonas_E_iridis_S35_bc30__testmultiplegenomes.RAST.CDS.2156 or Pseudomonas_E_iridis_S35_bc30__testmultiplegenomes.RAST.CDS.5163) or Pseudomonas_E_iridis_S35_bc30__testmultiplegenomes.RAST.CDS.5162 or Pseudomonas_E_iridis_S35_bc30__testmultiplegenomes.RAST.CDS.5161

35. TRANS RXNBWI 115637cemaizeexpHIS (R_rxn05299)
   H+ [extracellular space] + L-Histidine [extracellular space] <-> H+ [cytosol] + L-Histidine [cytosol]
   Genes: unknown gene

36. D xylose transport via ABC system (R_rxn05167)
   ATP [cytosol] + H2O [cytosol] + D-Xylose [extracellular space] -> H+ [cytosol] + ADP [cytosol] + Phosphate [cytosol] + D-Xylose [cytosol]
   Genes: Pseudomonas_E_iridis_S35_bc30__testmultiplegenomes.RAST.CDS.2658 or (Pseudomonas_E_iridis_S35_bc30__testmultiplegenomes.RAST.CDS.2660 or Pseudomonas_E_iridis_S35_bc30__testmultiplegenomes.RAST.CDS.2659) or Pseudomonas_E_iridis_S35_bc30__testmultiplegenomes.RAST.CDS.2661

37. nonpolar amino acid transporting ATPase (R_rxn05168), EC 3.6.3.22
   ATP [cytosol] + H2O [cytosol] + L-Valine [extracellular space] -> H+ [cytosol] + ADP [cytosol] + Phosphate [cytosol] + L-Valine [cytosol]
   Genes: Pseudomonas_E_iridis_S35_bc30__testmultiplegenomes.RAST.CDS.4231 or Pseudomonas_E_iridis_S35_bc30__testmultiplegenomes.RAST.CDS.4232 or Pseudomonas_E_iridis_S35_bc30__testmultiplegenomes.RAST.CDS.4228 or Pseudomonas_E_iridis_S35_bc30__testmultiplegenomes.RAST.CDS.4230 or Pseudomonas_E_iridis_S35_bc30__testmultiplegenomes.RAST.CDS.4233

38. TRANS RXNBWI 115637cemaizeexpVAL (R_rxn05669)
   H+ [extracellular space] + L-Valine [extracellular space] <-> H+ [cytosol] + L-Valine [cytosol]
   Genes: unknown gene

39. TRANS RXNAVI 26732cebrachyexpCPD 3609 (R_rxn05170), EC 3.6.3.18, 3.6.3.19, 3.A.1.1.-
   ATP [cytosol] + H2O [cytosol] + Maltose [extracellular space] -> H+ [cytosol] + ADP [cytosol] + Phosphate [cytosol] + Maltose [cytosol]
   Genes: Pseudomonas_E_iridis_S35_bc30__testmultiplegenomes.RAST.CDS.3809 or Pseudomonas_E_iridis_S35_bc30__testmultiplegenomes.RAST.CDS.916 or Pseudomonas_E_iridis_S35_bc30__testmultiplegenomes.RAST.CDS.3808

40. L arabinose transport via ABC system (R_rxn05173)
   ATP [cytosol] + H2O [cytosol] + L-Arabinose [extracellular space] -> H+ [cytosol] + ADP [cytosol] + Phosphate [cytosol] + L-Arabinose [cytosol]
   Genes: Pseudomonas_E_iridis_S35_bc30__testmultiplegenomes.RAST.CDS.1400 or Pseudomonas_E_iridis_S35_bc30__testmultiplegenomes.RAST.CDS.1401 or Pseudomonas_E_iridis_S35_bc30__testmultiplegenomes.RAST.CDS.1402

41. nickel transport via ABC system (R_rxn05174), EC 3.6.3.24, 7.2.2.i
   ATP [cytosol] + H2O [cytosol] + Nickel [extracellular space] -> H+ [cytosol] + ADP [cytosol] + Phosphate [cytosol] + Nickel [cytosol]
   Genes: (Pseudomonas_E_iridis_S35_bc30__testmultiplegenomes.RAST.CDS.3093 or Pseudomonas_E_iridis_S35_bc30__testmultiplegenomes.RAST.CDS.2385) or Pseudomonas_E_iridis_S35_bc30__testmultiplegenomes.RAST.CDS.2386

42. thiosulfate transport via ABC system (R_rxn05176), EC 3.6.3.25, 7.3.2.d
   ATP [cytosol] + H2O [cytosol] + Thiosulfate [extracellular space] -> H+ [cytosol] + ADP [cytosol] + Phosphate [cytosol] + Thiosulfate [cytosol]
   Genes: Pseudomonas_E_iridis_S35_bc30__testmultiplegenomes.RAST.CDS.5322 or (Pseudomonas_E_iridis_S35_bc30__testmultiplegenomes.RAST.CDS.5325 or Pseudomonas_E_iridis_S35_bc30__testmultiplegenomes.RAST.CDS.3906)

43. nonpolar amino acid transporting ATPase (R_rxn05179), EC 3.6.3.22
   ATP [cytosol] + H2O [cytosol] + L-Isoleucine [extracellular space] -> H+ [cytosol] + ADP [cytosol] + Phosphate [cytosol] + L-Isoleucine [cytosol]
   Genes: Pseudomonas_E_iridis_S35_bc30__testmultiplegenomes.RAST.CDS.4231 or Pseudomonas_E_iridis_S35_bc30__testmultiplegenomes.RAST.CDS.4232 or Pseudomonas_E_iridis_S35_bc30__testmultiplegenomes.RAST.CDS.4228 or Pseudomonas_E_iridis_S35_bc30__testmultiplegenomes.RAST.CDS.4230 or Pseudomonas_E_iridis_S35_bc30__testmultiplegenomes.RAST.CDS.4233

44. TRANS RXNBWI 115637cemaizeexpILE (R_rxn05244)
   H+ [extracellular space] + L-Isoleucine [extracellular space] <-> H+ [cytosol] + L-Isoleucine [cytosol]
   Genes: unknown gene

45. Carnitine ABC transport (R_rxn05180)
   ATP [cytosol] + H2O [cytosol] + L-Carnitine [extracellular space] -> H+ [cytosol] + ADP [cytosol] + Phosphate [cytosol] + L-Carnitine [cytosol]
   Genes: Pseudomonas_E_iridis_S35_bc30__testmultiplegenomes.RAST.CDS.250

46. Glycine betaine transport via ABC system (R_rxn05181), EC 3.A.1.12.-
   ATP [cytosol] + H2O [cytosol] + Glycine betaine [extracellular space] -> H+ [cytosol] + ADP [cytosol] + Phosphate [cytosol] + Glycine betaine [cytosol]
   Genes: Pseudomonas_E_iridis_S35_bc30__testmultiplegenomes.RAST.CDS.3889

47. Glycine betaine transport via proton symport reversible (R_rxn05579), EC 2.A.1.6.-
   Glycine betaine [extracellular space] + H+ [extracellular space] <-> H+ [cytosol] + Glycine betaine [cytosol]
   Genes: Pseudomonas_E_iridis_S35_bc30__testmultiplegenomes.RAST.CDS.5661 or Pseudomonas_E_iridis_S35_bc30__testmultiplegenomes.RAST.CDS.2607 or Pseudomonas_E_iridis_S35_bc30__testmultiplegenomes.RAST.CDS.2703 or Pseudomonas_E_iridis_S35_bc30__testmultiplegenomes.RAST.CDS.720

48. D methionine transport via ABC system (R_rxn05183), EC 7.4.2.j
   ATP [cytosol] + H2O [cytosol] + D-Methionine [extracellular space] -> H+ [cytosol] + ADP [cytosol] + Phosphate [cytosol] + D-Methionine [cytosol]
   Genes: (Pseudomonas_E_iridis_S35_bc30__testmultiplegenomes.RAST.CDS.5439 or Pseudomonas_E_iridis_S35_bc30__testmultiplegenomes.RAST.CDS.5301) and (Pseudomonas_E_iridis_S35_bc30__testmultiplegenomes.RAST.CDS.5299 or Pseudomonas_E_iridis_S35_bc30__testmultiplegenomes.RAST.CDS.5310 or Pseudomonas_E_iridis_S35_bc30__testmultiplegenomes.RAST.CDS.5438)

49. Vitamin ABC transport (R_rxn05187)
   ATP [cytosol] + H2O [cytosol] + cbl3 [extracellular space] -> H+ [cytosol] + ADP [cytosol] + Phosphate [cytosol] + cbl3 [cytosol]
   Genes: Pseudomonas_E_iridis_S35_bc30__testmultiplegenomes.RAST.CDS.476

50. ATP phosphohydrolase ferric ion transporting (R_rxn05195), EC 3.6.3.30, 7.2.2.e
   ATP [cytosol] + H2O [cytosol] + Iron (Fe3+) [extracellular space] -> H+ [cytosol] + ADP [cytosol] + Phosphate [cytosol] + Iron (Fe3+) [cytosol]
   Genes: Pseudomonas_E_iridis_S35_bc30__testmultiplegenomes.RAST.CDS.4973

51. Uracil permease (R_rxn05197), EC 2.A.40.-.-
   H+ [extracellular space] + Uracil [extracellular space] <-> H+ [cytosol] + Uracil [cytosol]
   Genes: Pseudomonas_E_iridis_S35_bc30__testmultiplegenomes.RAST.CDS.3160 or Pseudomonas_E_iridis_S35_bc30__testmultiplegenomes.RAST.CDS.756 or Pseudomonas_E_iridis_S35_bc30__testmultiplegenomes.RAST.CDS.756

52. Transport of cytidine extracellular (R_rxn05198)
   Cytidine [extracellular space] + H+ [extracellular space] <-> H+ [cytosol] + Cytidine [cytosol]
   Genes: Pseudomonas_E_iridis_S35_bc30__testmultiplegenomes.RAST.CDS.3761

53. Uridine permease (R_rxn05199)
   H+ [extracellular space] + Uridine [extracellular space] <-> H+ [cytosol] + Uridine [cytosol]
   Genes: Pseudomonas_E_iridis_S35_bc30__testmultiplegenomes.RAST.CDS.3761

54. Transport of thymidine extracellular (R_rxn05200)
   H+ [extracellular space] + Thymidine [extracellular space] <-> H+ [cytosol] + Thymidine [cytosol]
   Genes: Pseudomonas_E_iridis_S35_bc30__testmultiplegenomes.RAST.CDS.3761

55. TRANS RXN 206ce (R_rxn05202), EC 2.A.40.-.-
   H+ [extracellular space] + Xanthine [extracellular space] <-> H+ [cytosol] + Xanthine [cytosol]
   Genes: Pseudomonas_E_iridis_S35_bc30__testmultiplegenomes.RAST.CDS.2767 or Pseudomonas_E_iridis_S35_bc30__testmultiplegenomes.RAST.CDS.3787 or Pseudomonas_E_iridis_S35_bc30__testmultiplegenomes.RAST.CDS.4806 or Pseudomonas_E_iridis_S35_bc30__testmultiplegenomes.RAST.CDS.2049

56. TRANS RXNBWI 115572cemaizeexpGUANOSINE (R_rxn05204)
   Guanosine [extracellular space] + H+ [extracellular space] <-> H+ [cytosol] + Guanosine [cytosol]
   Genes: Pseudomonas_E_iridis_S35_bc30__testmultiplegenomes.RAST.CDS.3761

57. TRANS RXNBWI 115525cemaizeexpNA plus (R_rxn05209)
   2 H+ [cytosol] + Sodium [extracellular space] <-> 2 H+ [extracellular space] + Sodium [cytosol]
   Genes: Pseudomonas_E_iridis_S35_bc30__testmultiplegenomes.RAST.CDS.1579 or Pseudomonas_E_iridis_S35_bc30__testmultiplegenomes.RAST.CDS.4131 or Pseudomonas_E_iridis_S35_bc30__testmultiplegenomes.RAST.CDS.3589 or Pseudomonas_E_iridis_S35_bc30__testmultiplegenomes.RAST.CDS.5021 or Pseudomonas_E_iridis_S35_bc30__testmultiplegenomes.RAST.CDS.4394 or Pseudomonas_E_iridis_S35_bc30__testmultiplegenomes.RAST.CDS.4394 or Pseudomonas_E_iridis_S35_bc30__testmultiplegenomes.RAST.CDS.5532 or (Pseudomonas_E_iridis_S35_bc30__testmultiplegenomes.RAST.CDS.2646 or Pseudomonas_E_iridis_S35_bc30__testmultiplegenomes.RAST.CDS.2628 or Pseudomonas_E_iridis_S35_bc30__testmultiplegenomes.RAST.CDS.1264 or Pseudomonas_E_iridis_S35_bc30__testmultiplegenomes.RAST.CDS.4244 or Pseudomonas_E_iridis_S35_bc30__testmultiplegenomes.RAST.CDS.2586) or Pseudomonas_E_iridis_S35_bc30__testmultiplegenomes.RAST.CDS.3921 or Pseudomonas_E_iridis_S35_bc30__testmultiplegenomes.RAST.CDS.3923 or Pseudomonas_E_iridis_S35_bc30__testmultiplegenomes.RAST.CDS.3920 or Pseudomonas_E_iridis_S35_bc30__testmultiplegenomes.RAST.CDS.3922 or Pseudomonas_E_iridis_S35_bc30__testmultiplegenomes.RAST.CDS.810 or (Pseudomonas_E_iridis_S35_bc30__testmultiplegenomes.RAST.CDS.4466 or Pseudomonas_E_iridis_S35_bc30__testmultiplegenomes.RAST.CDS.2546) or Pseudomonas_E_iridis_S35_bc30__testmultiplegenomes.RAST.CDS.2944

58. Transport of citrate extracellular (R_rxn05211), EC 2.A.1.6.-
   Citrate [extracellular space] + H+ [extracellular space] <-> H+ [cytosol] + Citrate [cytosol]
   Genes: Pseudomonas_E_iridis_S35_bc30__testmultiplegenomes.RAST.CDS.5473 or Pseudomonas_E_iridis_S35_bc30__testmultiplegenomes.RAST.CDS.3375

59. nonpolar amino acid transporting ATPase (R_rxn05219), EC 3.6.3.22
   ATP [cytosol] + H2O [cytosol] + L-Methionine [extracellular space] -> H+ [cytosol] + ADP [cytosol] + Phosphate [cytosol] + L-Methionine [cytosol]
   Genes: ((Pseudomonas_E_iridis_S35_bc30__testmultiplegenomes.RAST.CDS.5301 or Pseudomonas_E_iridis_S35_bc30__testmultiplegenomes.RAST.CDS.5439) and (Pseudomonas_E_iridis_S35_bc30__testmultiplegenomes.RAST.CDS.5438 or Pseudomonas_E_iridis_S35_bc30__testmultiplegenomes.RAST.CDS.5310 or Pseudomonas_E_iridis_S35_bc30__testmultiplegenomes.RAST.CDS.5299)) or (Pseudomonas_E_iridis_S35_bc30__testmultiplegenomes.RAST.CDS.5300 or Pseudomonas_E_iridis_S35_bc30__testmultiplegenomes.RAST.CDS.5440)

60. TRANS RXNBWI 115637cemaizeexpMET (R_rxn09672)
   H+ [extracellular space] + L-Methionine [extracellular space] <-> H+ [cytosol] + L-Methionine [cytosol]
   Genes: unknown gene

61. D glucose transport via PEP Pyr PTS (R_rxn05226)
   D-Glucose [extracellular space] + Phosphoenolpyruvate [cytosol] -> Pyruvate [cytosol] + D-Glucose 6-phosphate [cytosol]
   Genes: (Pseudomonas_E_iridis_S35_bc30__testmultiplegenomes.RAST.CDS.918 or Pseudomonas_E_iridis_S35_bc30__testmultiplegenomes.RAST.CDS.4486 or Pseudomonas_E_iridis_S35_bc30__testmultiplegenomes.RAST.CDS.4711) or Pseudomonas_E_iridis_S35_bc30__testmultiplegenomes.RAST.CDS.918 or (Pseudomonas_E_iridis_S35_bc30__testmultiplegenomes.RAST.CDS.4486 or Pseudomonas_E_iridis_S35_bc30__testmultiplegenomes.RAST.CDS.4711 or Pseudomonas_E_iridis_S35_bc30__testmultiplegenomes.RAST.CDS.918)

62. folate transport via proton simport (R_rxn05255)
   Folate [extracellular space] + H+ [extracellular space] <-> H+ [cytosol] + Folate [cytosol]
   Genes: unknown gene

63. TRANS RXNBWI 115528ce (R_rxn05292)
   Iron (Fe3+) [extracellular space] -> Iron (Fe3+) [cytosol]
   Genes: (Pseudomonas_E_iridis_S35_bc30__testmultiplegenomes.RAST.CDS.2551 or Pseudomonas_E_iridis_S35_bc30__testmultiplegenomes.RAST.CDS.2553) and Pseudomonas_E_iridis_S35_bc30__testmultiplegenomes.RAST.CDS.2552

64. TRANS RXNBWI 115637cemaizeexpTHR (R_rxn05300)
   H+ [extracellular space] + L-Threonine [extracellular space] <-> H+ [cytosol] + L-Threonine [cytosol]
   Genes: unknown gene

65. TRANS RXNBWI 115637cemaizeexpTYR (R_rxn05301), EC 2.A.3.1.-
   H+ [extracellular space] + L-Tyrosine [extracellular space] <-> H+ [cytosol] + L-Tyrosine [cytosol]
   Genes: Pseudomonas_E_iridis_S35_bc30__testmultiplegenomes.RAST.CDS.4007 or Pseudomonas_E_iridis_S35_bc30__testmultiplegenomes.RAST.CDS.4008

66. TRANS RXNBWI 115637cemaizeexpPHE (R_rxn05306), EC 2.A.3.1.-
   H+ [extracellular space] + L-Phenylalanine [extracellular space] <-> H+ [cytosol] + L-Phenylalanine [cytosol]
   Genes: Pseudomonas_E_iridis_S35_bc30__testmultiplegenomes.RAST.CDS.4007 or Pseudomonas_E_iridis_S35_bc30__testmultiplegenomes.RAST.CDS.4008

67. TRANS RXNBWI 115637cemaizeexpSER (R_rxn05307), EC 2.A.42.-.-
   H+ [extracellular space] + L-Serine [extracellular space] <-> H+ [cytosol] + L-Serine [cytosol]
   Genes: Pseudomonas_E_iridis_S35_bc30__testmultiplegenomes.RAST.CDS.2089

68. Pantothenate reversible transport via proton symport (R_rxn05308)
   H+ [extracellular space] + pnto_R [extracellular space] <-> H+ [cytosol] + pnto_R [cytosol]
   Genes: unknown gene

69. Nicotinate transport Plasma membrane (R_rxn05310)
   Nicotinate [extracellular space] <-> Nicotinate [cytosol]
   Genes: unknown gene

70. Inorganic phosphate transporter (R_rxn05312), EC 2.A.20.-.-
   H+ [cytosol] + Phosphate [cytosol] -> H+ [extracellular space] + Phosphate [extracellular space]
   Genes: Pseudomonas_E_iridis_S35_bc30__testmultiplegenomes.RAST.CDS.4217

71. phosphate transport inout via three Na plus symporter (R_rxn05313), EC 2.A.58.-.-
   3 Sodium [extracellular space] + Phosphate [extracellular space] -> Phosphate [cytosol] + 3 Sodium [cytosol]
   Genes: Pseudomonas_E_iridis_S35_bc30__testmultiplegenomes.RAST.CDS.5471

72. TRANS RXNBWI 115572cemaizeexpINOSINE (R_rxn05316)
   H+ [extracellular space] + Inosine [extracellular space] <-> H+ [cytosol] + Inosine [cytosol]
   Genes: Pseudomonas_E_iridis_S35_bc30__testmultiplegenomes.RAST.CDS.3761

73. Transport of deoxyadenosine extracellular (R_rxn05317)
   Deoxyadenosine [extracellular space] + H+ [extracellular space] <-> H+ [cytosol] + Deoxyadenosine [cytosol]
   Genes: Pseudomonas_E_iridis_S35_bc30__testmultiplegenomes.RAST.CDS.3761

74. TRANS RXNBWI 115401cemaizeexpOH (R_rxn05319)
   H2O [extracellular space] <-> H2O [cytosol]
   Genes: Pseudomonas_E_iridis_S35_bc30__testmultiplegenomes.RAST.CDS.4084

75. TRANS RXN 173ce (R_rxn05466)
   Ammonium [extracellular space] <-> Ammonium [cytosol]
   Genes: Pseudomonas_E_iridis_S35_bc30__testmultiplegenomes.RAST.CDS.1573 or Pseudomonas_E_iridis_S35_bc30__testmultiplegenomes.RAST.CDS.5814

76. CO2 transporter via diffusion (R_rxn05467)
   CO2 [extracellular space] <-> CO2 [cytosol]
   Genes: unknown gene

77. TRANS RXNAVI 26568ce (R_rxn05468)
   O2 [extracellular space] -> O2 [cytosol]
   Genes: unknown gene

78. acetoacetate transport via proton symport (R_rxn05484)
   Acetoacetate [extracellular space] + H+ [extracellular space] <-> H+ [cytosol] + Acetoacetate [cytosol]
   Genes: Pseudomonas_E_iridis_S35_bc30__testmultiplegenomes.RAST.CDS.719

79. TRANS RXN 198ce (R_rxn05491)
   Adenine [extracellular space] + H+ [extracellular space] <-> H+ [cytosol] + Adenine [cytosol]
   Genes: Pseudomonas_E_iridis_S35_bc30__testmultiplegenomes.RAST.CDS.3761

80. Transport of a ketoglutarate extracellular (R_rxn05493), EC 2.A.1.6.-
   2-Oxoglutarate [extracellular space] + H+ [extracellular space] <-> H+ [cytosol] + 2-Oxoglutarate [cytosol]
   Genes: Pseudomonas_E_iridis_S35_bc30__testmultiplegenomes.RAST.CDS.1048

81. TRANS RXNBWI 115637cemaizeexpL ALPHA ALANINE (R_rxn05496)
   L-Alanine [extracellular space] + H+ [extracellular space] <-> H+ [cytosol] + L-Alanine [cytosol]
   Genes: unknown gene

82. TRANS RXNBWI 115637cemaizeexpASN (R_rxn05508)
   L-Asparagine [extracellular space] + H+ [extracellular space] <-> H+ [cytosol] + L-Asparagine [cytosol]
   Genes: unknown gene

83. butanesulfonate transport via ABC system (R_rxn05512)
   ATP [cytosol] + H2O [cytosol] + Butanesulfonate [extracellular space] -> H+ [cytosol] + ADP [cytosol] + Phosphate [cytosol] + Butanesulfonate [cytosol]
   Genes: Pseudomonas_E_iridis_S35_bc30__testmultiplegenomes.RAST.CDS.62 or Pseudomonas_E_iridis_S35_bc30__testmultiplegenomes.RAST.CDS.64 or Pseudomonas_E_iridis_S35_bc30__testmultiplegenomes.RAST.CDS.65

84. calcium transport inout via proton antiporter (R_rxn05514), EC 2.A.19.-.-
   H+ [extracellular space] + Calcium [cytosol] <-> H+ [cytosol] + Calcium [extracellular space]
   Genes: Pseudomonas_E_iridis_S35_bc30__testmultiplegenomes.RAST.CDS.4816

85. Cadmium translocating P type ATPase (R_rxn05516), EC 3.6.3.3, 3.6.3.46, 3.A.3.-.-
   ATP [cytosol] + H2O [cytosol] + Cadmium [cytosol] -> H+ [cytosol] + ADP [cytosol] + Phosphate [cytosol] + Cadmium [extracellular space]
   Genes: Pseudomonas_E_iridis_S35_bc30__testmultiplegenomes.RAST.CDS.5775 or Pseudomonas_E_iridis_S35_bc30__testmultiplegenomes.RAST.CDS.4827 or Pseudomonas_E_iridis_S35_bc30__testmultiplegenomes.RAST.CDS.5563 or Pseudomonas_E_iridis_S35_bc30__testmultiplegenomes.RAST.CDS.101 or Pseudomonas_E_iridis_S35_bc30__testmultiplegenomes.RAST.CDS.4828

86. cadminum transport out via antiport (R_rxn05517)
   H+ [extracellular space] + Potassium [extracellular space] + Cadmium [cytosol] <-> H+ [cytosol] + Cadmium [extracellular space] + Potassium [cytosol]
   Genes: Pseudomonas_E_iridis_S35_bc30__testmultiplegenomes.RAST.CDS.5778 or Pseudomonas_E_iridis_S35_bc30__testmultiplegenomes.RAST.CDS.5561

87. TRANS RXN 187ce (R_rxn05206), EC 1.A.1.-.-
   Potassium [cytosol] -> Potassium [extracellular space]
   Genes: Pseudomonas_E_iridis_S35_bc30__testmultiplegenomes.RAST.CDS.3801 or Pseudomonas_E_iridis_S35_bc30__testmultiplegenomes.RAST.CDS.3040 or Pseudomonas_E_iridis_S35_bc30__testmultiplegenomes.RAST.CDS.451 or Pseudomonas_E_iridis_S35_bc30__testmultiplegenomes.RAST.CDS.2651 or Pseudomonas_E_iridis_S35_bc30__testmultiplegenomes.RAST.CDS.3800 or Pseudomonas_E_iridis_S35_bc30__testmultiplegenomes.RAST.CDS.452

88. ZN2t4 (R_rxn05315)
   H+ [extracellular space] + Potassium [extracellular space] + Zinc [cytosol] <-> H+ [cytosol] + Zinc [extracellular space] + Potassium [cytosol]
   Genes: Pseudomonas_E_iridis_S35_bc30__testmultiplegenomes.RAST.CDS.5778 or Pseudomonas_E_iridis_S35_bc30__testmultiplegenomes.RAST.CDS.5561

89. TRANS RXN 3ce (R_rxn05595), EC 2.A.37.-.-
   H+ [extracellular space] + Potassium [extracellular space] <-> H+ [cytosol] + Potassium [cytosol]
   Genes: Pseudomonas_E_iridis_S35_bc30__testmultiplegenomes.RAST.CDS.5497 or Pseudomonas_E_iridis_S35_bc30__testmultiplegenomes.RAST.CDS.4295 or (Pseudomonas_E_iridis_S35_bc30__testmultiplegenomes.RAST.CDS.4026 or Pseudomonas_E_iridis_S35_bc30__testmultiplegenomes.RAST.CDS.2653)